Path2Models BMID000000142085: Synthesis and degradation of ketone bodies
Organism: Salmonella enterica subsp. enterica serovar Heidelberg str. B182
1 reaction and 1 gene.
The model assigns no subsystems; reactions are grouped by the KEGG pathway of their KEGG reaction, so a group may be only a fragment of its pathway. Arrows are two-way because the pipeline did not curate directions.

1. Acetyl-CoA:acetyl-CoA C-acetyltransferase (MNXR341_i), EC 2.3.1.16, 2.3.1.9
   CoA + acetoacetyl-CoA(4-) <-> 2 acetyl-CoA(4-)  (intracellular)
   Genes: SU5_03509